Arginine and proline metabolism in Escherichia coli KTE4
Subsystem of AGORA2 Escherichia coli KTE4, a genome-scale metabolic model of Escherichia coli KTE4, version 2.01. It holds 47 reactions and 80 genes.

1. 1-Pyrroline-4-hydroxy-2-carboxylate aminohydrolase (decyclizing) (1P4H2CBXLAH), EC 3.5.4.22
   1-Pyrroline-4-hydroxy-2-carboxylate + H2O + H+ <=> 2,5-Dioxopentanoate + Ammonium  (cytosol)
   Genes: WCC_RS20175

2. 5-deoxyadenosine nuclosidase (5DOAN)
   5-Deoxyadenosine + H2O => 5-deoxyribose + Adenine  (cytosol)

3. Trans-aconitate methyltransferase (ACONMT), EC 2.1.1.144
   trans-Aconitate + S-Adenosyl-L-methionine => E-3-carboxy-2-pentenedioate 6-methyl ester + S-Adenosyl-L-homocysteine  (cytosol)
   Genes: WP_001286588.1 or WCC_RS14745

4. S-Adenosyl-L-methionine:[myelin-basic-protein]-arginine N-omega methyltransferase (MBPAOMT)
   S-Adenosyl-L-methionine + [Myeline basic protein] L-arginine <=> S-Adenosyl-L-homocysteine + H+ + [Myeline basic protein] N(omega)-methyl-L-arginine  (cytosol)
   Genes: WP_000096034.1

5. acetylornithine transaminase (ACOTA), EC 2.6.1.11
   N(2)-acetyl-L-ornithine + 2-Oxoglutarate <=> 2-acetamido-5-oxopentanoate + L-glutamate  (cytosol)
   Genes: 1169325.3.4530_7.peg

6. glutamate 5-kinase (GLU5K), EC 2.7.2.11
   ATP + L-glutamate => ADP + L-Glutamate 5-phosphate  (cytosol)
   Genes: 1169325.3.577.peg

7. Glutamate-5-semialdehyde dehydrogenase, reversible (G5SDr), EC 1.2.1.41
   L-Glutamate 5-phosphate + H+ + NADPH <=> L-Glutamate 5-semialdehyde + NADP+ + phosphate  (cytosol)
   Genes: WCC_RS20840

8. ornithine transacetylase (ORNTAC), EC 2.3.1.35
   N(2)-acetyl-L-ornithine + L-glutamate <=> N-acetyl-L-glutamate(2-) + Ornithine  (cytosol)
   Genes: 1169325.3.4529_17.peg

9. acetylglutamate kinase (ACGK), EC 2.7.2.8
   N-acetyl-L-glutamate(2-) + ATP => N-acetyl-L-gamma-glutamyl phosphate(3-) + ADP  (cytosol)
   Genes: (WP_001295507.1 or WCC_RS02210) or (WCC_RS02210 or WP_001295507.1)

10. L-Arginine:glycine amidinotransferase (ARGAMDTR)
   4-Aminobutanoate + L-arginine <=> 4-Guanidinobutanoate + Ornithine  (cytosol)
   Genes: WCC_RS10225 or WCC_RS18400 or WCC_RS02270 or WCC_RS22100

11. 4-Guanidinobutanoate amidinohydrolase (4GBTAH)
   4-Guanidinobutanoate + H2O <=> 4-Aminobutanoate + Urea  (cytosol)
   Genes: WP_000069181.1 or WCC_RS20450

12. Adenosylmethionine Decarboxylase (ADMDC), EC 4.1.1.50
   S-Adenosyl-L-methionine + H+ => S-Adenosylmethioninamine + CO2  (cytosol)
   Genes: WCC_RS21545

13. allophanate hydrolase (ALPHNH), EC 3.5.1.54
   Allophanate + H2O + 3 H+ => 2 CO2 + 2 Ammonium  (cytosol)
   Genes: WCC_RS18935 and WCC_RS18930

14. amidase (AMID), EC 3.5.1.4
   4-Guanidinobutanamide + H2O => 4-Guanidinobutanoate + Ammonium  (cytosol)
   Genes: WCC_RS20950

15. amidase (AMID2), EC 3.5.1.4
   H2O + 2-Phenylacetamide => Ammonium + phenylacetate  (cytosol)
   Genes: WCC_RS20950

16. amidase (AMID4), EC 3.5.1.4
   Acetamide + H2O => Acetate + Ammonium  (cytosol)
   Genes: WCC_RS20950

17. amidase (AMID5), EC 3.5.1.4
   Acrylamide + H2O => acrylate + Ammonium  (cytosol)
   Genes: WCC_RS20950

18. Arginine deiminase (ARGDA), EC 3.5.3.6
   L-arginine + H2O => L-citrulline + Ammonium  (cytosol)
   Genes: (WCC_RS00245 or WP_001346533.1) or (WP_001346533.1 or WCC_RS00245)

19. arginine decarboxylase (ARGDC), EC 4.1.1.19
   L-arginine + H+ => agmatinium(2+) + CO2  (cytosol)
   Genes: WCC_RS01240 or WCC_RS07950 or (WP_000671170.1 or WP_001295380.1 or WCC_RS00875 or WP_001514079.1)

20. agmatinase (AGMT), EC 3.5.3.11
   agmatinium(2+) + H2O => Putrescine + Urea  (cytosol)
   Genes: WP_000105562.1 or WCC_RS07960

21. Spermidine:putrescine 4-aminobutyltransferase (PSCNABT)
   Putrescine + Spermidine <=> trimethylenediaminium + Homospermidine  (cytosol)
   Genes: WCC_RS02330 or WP_000197200.1

22. Putrescine:putrescine 4-aminobutyltransferase (ammonia-forming) (PTRCABT)
   2 Putrescine <=> Homospermidine + Ammonium  (cytosol)
   Genes: WCC_RS02330 or WP_000197200.1

23. Putrescine Transaminase (PTRCTA), EC 2.6.1.29
   2-Oxoglutarate + Putrescine => 4-Aminobutanal + L-glutamate  (cytosol)
   Genes: WP_001297164.1 or WCC_RS06615

24. Arginine racemase (ARGR)
   L-arginine <=> D-arginine  (cytosol)
   Genes: WCC_RS10840 or WCC_RS02760

25. Arginine succinyltransferase (AST), EC 2.3.1.109
   L-arginine + Succinyl-CoA => CoA + H+ + N2-Succinyl-L-arginine  (cytosol)
   Genes: WP_000989442.1 or WCC_RS13785

26. Succinylarginine dihydrolase (SADH), EC 2.6.1.69
   2 H2O + 2 H+ + N2-Succinyl-L-arginine => CO2 + 2 Ammonium + N2-Succinyl-L-ornithine  (cytosol)
   Genes: (WP_000994978.1 or WCC_RS13795) or (WCC_RS00245 or WP_001346533.1)

27. Succinylornithine transaminase (SOTA), EC 2.6.1.81
   2-Oxoglutarate + N2-Succinyl-L-ornithine => L-glutamate + N2-Succinyl-L-glutamate 5-semialdehyde  (cytosol)
   Genes: WCC_RS13780

28. Succinylglutamic semialdehyde dehydrogenase (SGSAD), EC 1.2.1.71
   H2O + NAD+ + N2-Succinyl-L-glutamate 5-semialdehyde => 2 H+ + NADH + N2-Succinyl-L-glutamate  (cytosol)
   Genes: WCC_RS13790

29. Succinylglutamate desuccinylase (SGDS), EC 3.5.1.96
   H2O + N2-Succinyl-L-glutamate => L-glutamate + Succinate  (cytosol)
   Genes: (WCC_RS13800 or WP_000368521.1) or (WCC_RS13800 or WP_000368521.1)

30. Carbamate kinase (CBMKr), EC 2.7.2.2
   ATP + CO2 + Ammonium <=> ADP + Carbamoyl phosphate + 2 H+  (cytosol)
   Genes: WP_000428628.1 or WCC_RS00250 or WP_000240546.1 or WCC_RS20540 or WCC_RS23040 or WCC_RS02890 or WP_000661611.1 or WP_000855406.1 or WP_000661609.1 or WP_000037984.1 or WCC_RS19645

31. N-acetylornithine carbamoyltransferase (ACOCT), EC 2.1.3.9
   N(2)-acetyl-L-ornithine + Carbamoyl phosphate => N-Acetyl-L-citrulline + phosphate  (cytosol)
   Genes: WCC_RS10220 or WP_000087294.1 or WCC_RS02915 or WCC_RS07970 or WP_000098592.1 or WP_001088081.1

32. Creatinine iminohydrolase (CRTNIH)
   creatinine + H2O + H+ <=> N-Methylhydantoin + Ammonium  (cytosol)
   Genes: WP_001176294.1 or WCC_RS15575

33. L-Erythro-4-Hydroxyglutamate:2-Oxoglutarate Aminotransferase (EHGLAT), EC 2.6.1.1
   2-Oxoglutarate + erythro-4-hydroxy-L-glutamate(1-) => 4-hydroxy-2-oxoglutarate(2-) + L-glutamate  (cytosol)
   Genes: WP_000462681.1 or WCC_RS17675

34. 2-dehydro-3-deoxy-phosphogluconate aldolase (DDPGA), EC 4.1.2.14
   4-hydroxy-2-oxoglutarate(2-) <=> glyoxylate + Pyruvate  (cytosol)
   Genes: (WCC_RS13320 and WCC_RS13320) or WCC_RS13320

35. gamma-glutamyl-gamma aminobutyric acid dehydrogenase (GGGABADr), EC 1.2.1.-
   gamma-glutamyl-gamma-butyraldehyde + H2O + NADP+ <=> gamma-glutamyl-gamma aminobutyric acid + 2 H+ + NADPH  (cytosol)
   Genes: WP_001289178.1 or WCC_RS04910 or WP_000799949.1

36. Gamma-glutamyl-gamma aminobutyric acid dehydrogenase, NAD (GGGABARr), EC 1.2.1.-
   gamma-glutamyl-gamma-butyraldehyde + H2O + NAD+ <=> gamma-glutamyl-gamma aminobutyric acid + 2 H+ + NADH  (cytosol)
   Genes: WP_000799949.1 or WP_001289178.1 or WCC_RS04910

37. methylthioadenosine nucleosidase (MTAN), EC 3.2.2.16
   5-Methylthioadenosine + H2O => 5-Methylthio-D-ribose + Adenine  (cytosol)
   Genes: WCC_RS21350 and WCC_RS21350

38. 5-methylthioribose kinase (MTRK), EC 2.7.1.100
   5-Methylthio-D-ribose + ATP => 5-Methylthio-5-deoxy-D-ribose 1-phosphate + ADP + H+  (cytosol)
   Genes: WCC_RS22975 or WP_000132327.1

39. 5-Methylthioribose-1-Phosphate Isomerase (MTRI), EC 5.3.1.23
   5-Methylthio-5-deoxy-D-ribose 1-phosphate <=> 5-Methylthio-5-deoxy-D-ribulose 1-phosphate  (cytosol)
   Genes: WCC_RS22970 or WP_001022014.1

40. L-ProlineNADP+ 5-oxidoreductase (P5CRyr), EC 1.5.1.2
   NADP+ + L-proline <=> 1-Pyrroline-5-carboxylate + 2 H+ + NADPH  (cytosol)
   Genes: WP_001331506.1 or WCC_RS20305

41. L-ProlineNAD+ 5-Oxidoreductase (PRO1x), EC 1.5.1.2, 1.5.99.8
   NAD+ + L-proline => 1-Pyrroline-5-carboxylate + 2 H+ + NADH  (cytosol)
   Genes: WCC_RS20305 or WP_001331506.1

42. Proline Dehydrogenase (PROD2), EC 1.5.-.-, 1.5.99.8
   FAD + L-proline => 1-Pyrroline-5-carboxylate + FADH2 + H+  (cytosol)
   Genes: WCC_RS17325

43. Proline dehydrogenase (trans-4-Hydroxy-L-proline) (PROD3), EC 1.5.99.8
   trans-4-hydroxy-L-proline + FAD <=> L-1-Pyrroline-3-hydroxy-5-carboxylate + FADH2 + H+  (cytosol)
   Genes: WCC_RS17325

44. Glutathionylspermidine amidase (GSPMDA), EC 3.5.1.78
   Glutathionylspermidine + H2O => Reduced glutathione + Spermidine  (cytosol)
   Genes: WCC_RS07085

45. Glutathionylspermidine synthetase (GSPMDS), EC 6.3.1.8
   ATP + Reduced glutathione + Spermidine => ADP + Glutathionylspermidine + H+ + phosphate  (cytosol)
   Genes: WCC_RS07085

46. Spermidine acetyltransferase (SPMDAT1), EC 2.3.1.57
   Acetyl-CoA + Spermidine => N(1)-acetylspermidinium(2+) + CoA + H+  (cytosol)
   Genes: WP_001138584.1 or WCC_RS14580

47. Spermidine acetyltransferase (N8) (SPMDAT2), EC 2.3.1.57, 2.6.1.29
   Acetyl-CoA + Spermidine => CoA + H+ + N(8)-acetylspermidinium(2+)  (cytosol)
   Genes: WP_001138584.1 or WCC_RS14580

Genes: WCC_RS20175, WP_000069181.1, WCC_RS20450, WP_001295507.1, WCC_RS02210, WCC_RS10220, WP_000087294.1, WCC_RS02915, WCC_RS07970, WP_000098592.1, WP_001088081.1, WP_001286588.1, WCC_RS14745, 1169325.3.4530_7.peg, WCC_RS21545, WP_000105562.1, WCC_RS07960, WCC_RS18935, WCC_RS18930, WCC_RS20950, WCC_RS10225, WCC_RS18400, WCC_RS02270, WCC_RS22100, WCC_RS00245, WP_001346533.1, WCC_RS01240, WCC_RS07950, WP_000671170.1, WP_001295380.1, WCC_RS00875, WP_001514079.1, WCC_RS10840, WCC_RS02760, WP_000989442.1, WCC_RS13785, WP_000428628.1, WCC_RS00250, WP_000240546.1, WCC_RS20540, WCC_RS23040, WCC_RS02890, WP_000661611.1, WP_000855406.1, WP_000661609.1, WP_000037984.1, WCC_RS19645, WP_001176294.1, WCC_RS15575, WCC_RS13320, WP_000462681.1, WCC_RS17675, WCC_RS20840, WP_001289178.1, WCC_RS04910, WP_000799949.1, 1169325.3.577.peg, WCC_RS07085, WP_000096034.1, WCC_RS21350, WCC_RS22970, WP_001022014.1, WCC_RS22975, WP_000132327.1, 1169325.3.4529_17.peg, WP_001331506.1, WCC_RS20305, WCC_RS17325, WCC_RS02330, WP_000197200.1, WP_001297164.1, WCC_RS06615, WP_000994978.1, WCC_RS13795, WCC_RS13800, WP_000368521.1, WCC_RS13790, WCC_RS13780, WP_001138584.1, WCC_RS14580